1499684.0 (lanl/friendlyNets): Cysteine and methionine metabolism
Organism: Clostridium jeddahitimonense
19 reactions and 18 genes.
The model file names no subsystems; reactions are grouped by the subsystem or pathway that their identifiers have in BiGG, VMH, KEGG or MetaCyc, so a group may be only a fragment of its pathway.

- Acetyl-CoA + L-Serine => CoA + O-Acetyl-L-serine in the cytosol. acetyl-CoA:L-serine O-acetyltransferase (EC 2.3.1.30), encoded by WP_022359459.1.
- H2S + O-Acetyl-L-serine => Acetate + L-Cysteine in the cytosol. O3-acetyl-L-serine:hydrogen-sulfide 2-amino-2-carboxyethyltransferase (EC 2.5.1.47, 2.5.1.65), encoded by WP_270808518.1.
- L-Cysteine + O-Acetyl-L-homoserine <=> Acetate + H+ + Cystathionine in the cytosol. O-Acetyl-L-homoserine succinate-lyase (adding cysteine) (EC 2.5.1.48), encoded by WP_207661076.1.
- L-Cysteine + O-Acetyl-L-homoserine <=> (2R)-2-azaniumyl-4-{[(2R)-2-azaniumyl-2-carboxylatoethyl]sulfanyl}butanoate + Acetate + H+ in the cytosol. RXN-721, encoded by WP_207661076.1.
- L-Cysteine + O-Succinyl-L-homoserine <=> Succinate + H+ + (2R)-2-azaniumyl-4-{[(2R)-2-azaniumyl-2-carboxylatoethyl]sulfanyl}butanoate in the cytosol. O-Succinyl-L-homoserine succinate-lyase (adding cysteine) (EC 2.5.1.48, 4.2.99.9), encoded by WP_207661076.1 or WP_107000465.1 or WP_106999780.1.
- 2-Oxoglutarate + L-Cysteine <=> Mercaptopyruvate + L-Glutamate in the cytosol. L-Cysteine:2-oxoglutarate aminotransferase (EC 2.6.1.1, 2.6.1.3), encoded by WP_118522538.1 or WP_118492791.1 or WP_107001247.1 or WP_270808633.1 or WP_117795990.1.
- methylthioribose-1-phosphate <=> methylthioribulose-1-phosphate in the cytosol. 5-Methylthio-5-deoxy-D-ribose-1-phosphate ketol-isomerase (EC 5.3.1.23), encoded by WP_270807517.1.
- O-Acetyl-L-homoserine + H2S2O3 + trdrd => Acetate + H+ + Sulfite + Homocysteine + trdox in the cytosol. O-acetyl-L-homoserine acetate-lyase (L-homocysteine forming), encoded by WP_107000465.1 or WP_106999780.1.
- Homocysteine + 5-Methyltetrahydrofolate <=> L-Methionine + Tetrahydrofolate in the cytosol. 5-Methyltetrahydrofolate:L-homocysteine S-methyltransferase (EC 2.1.1.13), encoded by WP_270808455.1 or WP_270808454.1.
- H2O + ATP + L-Methionine => Phosphate + PPi + S-Adenosyl-L-methionine + H+ in the cytosol. ATP:L-methionine S-adenosyltransferase (EC 2.5.1.6), encoded by WP_270807795.1.
- S-Adenosyl-L-methionine + H+ => CO2 + S-Adenosylmethioninamine in the cytosol. S-adenosyl-L-methionine carboxy-lyase [(5-deoxy-5-adenosyl)(3-aminopropyl)methylsulfonium-forming] (EC 4.1.1.50), encoded by WP_118482030.1.
- S-Adenosylmethioninamine + Putrescine => H+ + 5-Methylthioadenosine + Spermidine in the cytosol. S-Adenosylmethioninamine:putrescine 3-aminopropyltransferase (EC 2.5.1.16), encoded by WP_270807633.1.
- 5-Methylthioadenosine + H2O <=> Adenine + 5-Methylthio-D-ribose in the cytosol. Methylthioadenosine methylthioribohydrolase (EC 3.2.2.16, 3.2.2.9), encoded by WP_270808695.1 and WP_270808695.1.
- H2O + S-Adenosyl-homocysteine <=> Adenine + S-Ribosylhomocysteine in the cytosol. S-Adenosyl-L-homocysteine homocysteinylribohydrolase (EC 3.2.2.9), encoded by WP_270808695.1.
- H2S + O-Acetyl-L-homoserine => Acetate + Homocysteine in the cytosol. O-acetyl-L-homoserine:hydrogen sulfide S-(3-amino-3-carboxypropyl)transferase (EC 2.5.1.49, 4.2.99.10), encoded by WP_107000465.1 or WP_106999780.1.
- Succinyl-CoA + L-Homoserine => CoA + O-Succinyl-L-homoserine in the cytosol. Succinyl-CoA:L-homoserine O-succinyltransferase (EC 2.3.1.46), encoded by WP_107001283.1.
- O-Succinyl-L-homoserine + H2S => Succinate + Homocysteine in the cytosol. O4-succinyl-L-homoserine:hydrogen sulfide S-(3-amino-3-carboxypropyl)transferase (EC 2.5.1.-, 2.5.1.48), encoded by WP_207661076.1 or WP_107000465.1 or WP_106999780.1.
- H2O + O-Succinyl-L-homoserine => NH3 + Succinate + H+ + 2-Oxobutyrate in the cytosol. O-Succinyl-L-homoserine succinate-lyase (deaminating; 2-oxobutanoate-forming) (EC 2.5.1.48, 4.3.1.-), encoded by WP_207661076.1.
- H2O + S-Adenosyl-homocysteine => Homocysteine + Adenosine in the cytosol. S-Adenosyl-L-homocysteine hydrolase (EC 3.3.1.1), no gene assigned.